KBase model GCF_001005905.1: Lysine biosynthesis
Organism: Salinicoccus halodurans
10 reactions and 5 genes.
The model file names no subsystems; reactions are grouped by the subsystem or pathway that their identifiers have in BiGG, VMH, KEGG or MetaCyc, so a group may be only a fragment of its pathway.

1. rxn03012, EC 3.5.99.-
   L-2-Amino-6-oxopimelate → H2O + H+ + tetrahydrodipicolinate  (cytosol)
   KEGG R04336

2. Acetyl-CoA:L-2,3,4,5-tetrahydrodipicolinate N2-acetyltransferase, EC 2.3.1.89
   H2O + Acetyl-CoA + tetrahydrodipicolinate ⇌ CoA + L-2-Acetamido-6-oxopimelate  (cytosol)
   Genes: AAT16_RS07750
   KEGG R04364

3. Acetyl-L,L-diaminopimelate aminotransferase, EC 2.6.1.-
   L-Glutamate + L-2-Acetamido-6-oxopimelate → 2-Oxoglutarate + N-acetyl-LL-2,6-diaminopimelate  (cytosol)
   KEGG R04467

4. N-Succinyl-L-2,6-diaminoheptanedioate:2-oxoglutarate amino-transferase, EC 2.6.1.17
   2-Oxoglutarate + N-Succinyl-L-2,6-diaminopimelate ⇌ L-Glutamate + N-Succinyl-L-2-amino-6-oxopimelate  (cytosol)
   Genes: AAT16_RS06325
   KEGG R04475

5. N6-Acetyl-LL-2,6-diaminoheptanedioate amidohydrolase, EC 3.5.1.47
   H2O + N-acetyl-LL-2,6-diaminopimelate ⇌ Acetate + LL-2,6-Diaminopimelate  (cytosol)
   Genes: AAT16_RS07745
   KEGG R02733

6. LL-2,6-Diaminoheptanedioate 2-epimerase, EC 5.1.1.7
   LL-2,6-Diaminopimelate ⇌ meso-2,6-Diaminopimelate  (cytosol)
   Genes: AAT16_RS07740
   KEGG R02735

7. meso-2,6-diaminoheptanedioate carboxy-lyase (L-lysine-forming), EC 4.1.1.20
   H+ + meso-2,6-Diaminopimelate → CO2 + L-Lysine  (cytosol)
   Genes: AAT16_RS07735
   KEGG R00451

8. UDP-N-acetylmuramoyl-L-alanyl-D-glutamate:(L)-meso-2,6-diaminoheptanedioate gamma-ligase (ADP-forming), EC 6.3.2.13
   ATP + meso-2,6-Diaminopimelate + UDP-N-acetylmuramoyl-L-alanyl-D-glutamate → ADP + Phosphate + H+ + UDP-N-acetylmuramoyl-L-alanyl-D-gamma-glutamyl-meso-2-6-diaminopimelate  (cytosol)
   KEGG R02788

9. UDP-N-acetylmuramoyl-L-alanyl-D-glutamyl-meso-2,6-diaminoheptanedioate:D-alanyl-D-alanine ligase(ADP-forming), EC 6.3.2.10, 6.3.2.15
   ATP + Ala-Ala + UDP-N-acetylmuramoyl-L-alanyl-D-gamma-glutamyl-meso-2-6-diaminopimelate → ADP + Phosphate + H+ + UDP-N-acetylmuramoyl-L-alanyl-D-glutamyl-6-carboxy-L-lysyl-D-alanyl- D-alanine  (cytosol)
   KEGG R04617

10. 2,3,4,5-Tetrahydrodipicolinate:NADP+ oxidoreductase, EC 1.3.1.26
   NADPH + H+ + Dihydrodipicolinate → NADP + tetrahydrodipicolinate  (cytosol)
   KEGG R04199